# De Novo Triacylglycerol Biosynthesis TG(i-21:0/i-12:0/21:0) (SMP0041240, PW042144)

Organism: Homo sapiens
Category: Metabolic

## Description
A triglyceride (TG, triacylglycerol, TAG, or triacylglyceride) is an ester derived from glycerol and three fatty acids. Triglycerides are the main constituents of body fat in humans and other animals, as well as vegetable fat. They are also present in the blood to enable the bidirectional transference of adipose fat and blood glucose from the liver, and are a major component of human skin oils. (Wikipedia) De novo biosynthesis of triglycerides is also known as the phosphatidic acid pathway, and it is mainly associated with the liver and adipose tissue. All membrane-localized enzymes are coloured dark green in the image. First, dihydroxyacetone phosphate (or glycerone phosphate) from glycolysis is used by the cytosolic enzyme glycerol-3-phosphate dehydrogenase [NAD(+)] to synthesize sn-glycerol 3-phosphate. Second, the mitochondrial outer membrane enzyme glycerol-3-phosphate acyltransferase esterifies an acyl-group to the sn-1 position of sn-glycerol 3-phosphate to form 1-acyl-sn-glycerol 3-phosphate (lysophosphatidic acid or LPA). The next three steps are localized to the endoplasmic reticulum membrane. The enzyme 1-acyl-sn-glycerol-3-phosphate acyltransferase converts LPA into phosphatidic acid (1,2-diacyl-sn-glycerol 3-phosphate) by esterifying an acyl-group to the sn-2 position of the glycerol backbone. Next, magnesium-dependent phosphatidate phosphatase catalyzes the conversion of phosphatidic acid into diacylglycerol. Last, the enzyme diacylglycerol O-acyltransferase synthesizes triacylglycerol from diacylglycerol and a fatty acyl-CoA.

## Reactions and transport
1. NADH + Dihydroxyacetone phosphate + Hydrogen Ion => NAD + Glycerol 3-phosphate; enzyme: Glycerol-3-phosphate dehydrogenase [NAD(+)], cytoplasmic (GPD1)
2. Isoheneicosanoyl-CoA + Glycerol 3-phosphate => Coenzyme A + LPA(i-21:0/0:0); enzyme: Glycerol-3-phosphate acyltransferase 1, mitochondrial (GPAM)
3. Isododecanoyl-CoA + LPA(i-21:0/0:0) => Coenzyme A + PA(i-21:0/i-12:0); enzyme: 1-acyl-sn-glycerol-3-phosphate acyltransferase alpha (AGPAT1)
4. Water + PA(i-21:0/i-12:0) => DG(i-21:0/i-12:0/0:0) + Phosphate; enzyme: Phosphatidate phosphatase LPIN1 (LPIN1)
5. Heneicosanoyl-CoA + DG(i-21:0/i-12:0/0:0) => Coenzyme A + TG(i-21:0/i-12:0/21:0); enzyme: Diacylglycerol O-acyltransferase 1 (DGAT1)

## Linked pathways
Glycolysis via Dihydroxyacetone phosphate

## Proteins
Glycerol-3-phosphate acyltransferase 1, mitochondrial (GPAM, Q9HCL2); Glycerol-3-phosphate dehydrogenase [NAD(+)], cytoplasmic (GPD1, P21695); 1-acyl-sn-glycerol-3-phosphate acyltransferase alpha (AGPAT1, Q99943); Diacylglycerol O-acyltransferase 1 (DGAT1, O75907); Phosphatidate phosphatase LPIN1 (LPIN1, Q14693)

## Metabolites
Coenzyme A; DG(i-21:0/i-12:0/0:0); Dihydroxyacetone phosphate; Glycerol 3-phosphate; Heneicosanoyl-CoA; Hydrogen Ion; Isododecanoyl-CoA; Isoheneicosanoyl-CoA; LPA(i-21:0/0:0); NAD; NADH; PA(i-21:0/i-12:0); Phosphate; TG(i-21:0/i-12:0/21:0); Water

## References
PMID 18238778, PMID 21873652, PMID 16214399, PMID 8944226, PMID 24549054, PMID 7772607, PMID 14702039, PMID 17974005